Cell wall biosynthesis in Streptococcus agalactiae STIR CD 29
Subsystem of AGORA2 Streptococcus agalactiae STIR CD 29, a genome-scale metabolic model of Streptococcus agalactiae STIR CD 29, version 2.01. It holds 58 reactions and 22 genes.

reaction | equation | compartment | EC | gene rule | PMID
CDP-glycerol polyglycerophosphate glycerophosphotransferase | N-Acetyl-beta-D-mannosaminyl-1,4-N-acetyl-D- glucosaminyldiphosphoundecaprenol + 45 CDPglycerol ⇌ 45 CMP + 45 H+ + Prenol-45n teichoic acid | cytosol | - | - | -
D-alanine-polyphosphoribitol ligase | 45 D-alanine + 45 ATP + Prenol-45n teichoic acid → 45 AMP + 45 H2O + 45 Diphosphate + Prenol-45n teichoic acid-alanine substituted | cytosol | - | SAG0133_RS0101215 and SAG0133_RS0101230 and SAG0133_RS0101220 and SAG0133_RS0101225 | -
Teichoic acid D-alanine substituted export | Peptidoglycan polymer (n-1 subunits) + Prenol-45n teichoic acid-alanine substituted ⇌ glycerol teichoic acid (n=45), linked, D-ala substituted + Undecaprenyl phosphate | cytosol | - | - | -
UDP-N-acetylglucosamine:undecaprenylphosphate N-acetylglucosamine -1-phosphate transferase | UDP-N-acetyl-alpha-D-glucosamine(2-) + Undecaprenyl phosphate → UMP + Undecaprenyl diphospho N-acetyl-glucosamine | cytosol | 2.7.8.33 | SAG0133_RS0109015 | -
Minor teichoic acid synthesis (n=30) | H2O + 30 UDP-N-acetyl-D-galactosamine(2-) + 30 UDPglucose ⇌ minor teichoic acid (acetylgalactosamine glucose phosphate, n=30) + 30 UDP + 30 UMP | cytosol | - | - | -
phospho-N-acetylmuramoyl-pentapeptide-transferase (gamma-glutamate) | UDP-N-acetylmuramoyl-L-alanyl-gamma-D-glutamyl-L-lysyl-D-alanyl-D-alanine + Undecaprenyl phosphate → Undecaprenyl-diphospho-N-acetylmuramoyl-L-alanyl-gamma-D-glutamyl-L-lysyl-D-alanyl-D-alanine + UMP | cytosol | 2.7.8.13 | SAG0133_RS0103620 | -
UDP-N-acetylglucosamine-N-acetylmuramyl-(pentapeptide)pyrophosphoryl-undecaprenol N-acetylglucosamine transferase | Undecaprenyl-diphospho-N-acetylmuramoyl-L-alanyl-gamma-D-glutamyl-L-lysyl-D-alanyl-D-alanine + UDP-N-acetyl-alpha-D-glucosamine(2-) → H+ + Undecaprenyl-diphospho-N-acetylmuramoyl-(N-acetylglucosamine)-L-alanyl-gamma-D-glutamyl-L-lysyl-D-alanyl-D-alanine + UDP | cytosol | 2.4.1.227 | SAG0133_RS0104300 | -
glutamine synthetase (uaaGgla) | ATP + Ammonium + Undecaprenyl-diphospho-N-acetylmuramoyl-(N-acetylglucosamine)-L-alanyl-gamma-D-glutamyl-L-lysyl-D-alanyl-D-alanine → ADP + H+ + phosphate + Undecaprenyl-diphospho-N-acetylmuramoyl-(N-acetylglucosamine)-L-alanyl-D-isoglutaminyl-L-lysyl-D-alanyl-D-alanine | cytosol | 6.3.1.2 | SAG0133_RS0101090 | -
phospho-N-acetylmuramoyl-pentapeptide-transferase (meso-2,6-diaminopimelate) | Undecaprenyl phosphate + UDP-N-acetylmuramoyl-L-alanyl-D-glutamyl-meso-2,6-diaminopimeloyl-D-alanyl-D-alanine → Undecaprenyl-diphospho-N-acetylmuramoyl-L-alanyl-D-glutamyl-meso-2,6-diaminopimeloyl-D-alanyl-D-alanine + UMP | cytosol | 2.7.8.13 | SAG0133_RS0103620 | -
UDP-N-acetylglucosamine-N-acetylmuramyl-(pentapeptide)pyrophosphoryl-undecaprenol N-acetylglucosamine transferase | UDP-N-acetyl-alpha-D-glucosamine(2-) + Undecaprenyl-diphospho-N-acetylmuramoyl-L-alanyl-D-glutamyl-meso-2,6-diaminopimeloyl-D-alanyl-D-alanine → H+ + Undecaprenyl-diphospho-N-acetylmuramoyl-(N-acetylglucosamine)-L-ala-D-glu-meso-2,6-diaminopimeloyl-D-ala-D-ala + UDP | cytosol | 2.4.1.227 | SAG0133_RS0104300 | -
glutamine synthetase (uaagmda) | ATP + Ammonium + Undecaprenyl-diphospho-N-acetylmuramoyl-(N-acetylglucosamine)-L-ala-D-glu-meso-2,6-diaminopimeloyl-D-ala-D-ala → ADP + H+ + phosphate + Undecaprenyl-diphospho-N-acetylmuramoyl-(N-acetylglucosamine)-L-alanyl-D-glutaminyl-meso-2,6-diaminopimeloyl-D-alanyl-D-alanine | cytosol | 6.3.1.2 | SAG0133_RS0101090 | -
Peptidoglycan subunit synthesis | Peptidoglycan polymer (n-1 subunits) + H+ + Undecaprenyl-diphospho-N-acetylmuramoyl-(N-acetylglucosamine)-L-ala-D-glu-meso-2,6-diaminopimeloyl-D-ala-D-ala → Peptidoglycan polymer (n subunits) + CO2 + Undecaprenyl diphosphate | cytosol | - | SAG0133_RS0108520 or SAG0133_RS0103670 or SAG0133_RS0108595 | -
undecaprenyl-diphosphatase | H2O + Undecaprenyl diphosphate → H+ + phosphate + Undecaprenyl phosphate | cytosol | 3.6.1.27 | SAG0133_RS0109025 | -
Teichoic acid glucose substituted export | Peptidoglycan polymer (n-1 subunits) + Prenol-45n teichoic acid-glucose substituted ⇌ glycerol teichoic acid (n=45), linked, glucose substituted + Undecaprenyl phosphate | cytosol | - | - | -
Teichoic acid unsubstituted export | Peptidoglycan polymer (n-1 subunits) + Prenol-45n teichoic acid ⇌ glycerol teichoic acid (n=45), linked, unsubstituted + Undecaprenyl phosphate | cytosol | - | - | -
Polyglycerol-phosphate alpha-glucosyltransferase | Prenol-45n teichoic acid + 45 UDPglucose ⇌ 45 H+ + Prenol-45n teichoic acid-glucose substituted + 45 UDP | cytosol | - | - | -
glucosamine-1-phosphate N-acetyltransferase | Acetyl-CoA + D-Glucosamine 1-phosphate → N-Acetyl-D-glucosamine 1-phosphate + CoA + H+ | cytosol | 2.3.1.157 | 1154857.3.1396_5_4.peg | -
glutamine synthetase (uaaAgld) | ATP + Ammonium + Undecaprenyl-diphospho-N-acetylmuramoyl-(N-acetylglucosamine)-L-alanyl-D-glutamyl-L-lysyl-D-alanyl-D-alanine → ADP + H+ + phosphate + Undecaprenyl-diphospho-N-acetylmuramoyl-(N-acetylglucosamine)-L-alanyl-D-glutaminyl-L-lysyl-D-alanyl-D-alanine | cytosol | 6.3.1.2 | SAG0133_RS0101090 | -
Hexadecanoyl(palmitoyl)-glycerol-3-phosphate O-acyltransferase | Glycerol 3-phosphate + fa6coa,Iso-C16:0 CoA Isohexadecanoyl-CoA ⇌ 1-hexadecanoyl-sn-glycerol 3-phosphate + CoA | cytosol | - | SAG0133_RS0108345 and SAG0133_RS0102795 | -
isoheptadecanoyl-UDP-glucosyltransferase (monoglucosyl) | 1,2-Diisoheptadecanoyl-sn-glycerol + UDPglucose ⇌ H+ + Monoglucosyl-1,2 diisoheptadecanoylglycerol + UDP | cytosol | - | - | -
isoheptadecanoyl-UDP-glucosyltransferase (diglucosyl) | Monoglucosyl-1,2 diisoheptadecanoylglycerol + UDPglucose ⇌ Diglucosyl-1,2 diisoheptadecanoylglycerol + H+ + UDP | cytosol | - | - | -
isoheptadecanoyl-lipoteichoic acid synthesis (n=24), linked, unsubstituted | 24 CDPglycerol + Diglucosyl-1,2 diisoheptadecanoylglycerol ⇌ 24 CMP + 24 H+ + Isoheptadecanoyllipoteichoic acid (n=24), linked, unsubstituted | cytosol | 2.7.8.12 | - | -
Isoheptadecanoyl-lipoteichoic acid synthesis n=24 linked glucose substituted | Isoheptadecanoyllipoteichoic acid (n=24), linked, unsubstituted + 24 UDPglucose ⇌ 24 H+ + Isoheptadecanoyllipoteichoic acid (n=24), linked, glucose substituted + 24 UDP | cytosol | - | - | -
Isoheptadecanoyl-lipoteichoic acid synthesis n=24 unlinked D-alanine substituted | 24 D-alanine + 24 ATP + Isoheptadecanoyllipoteichoic acid (n=24), linked, unsubstituted → 24 AMP + 24 H2O + Isoheptadecanoyllipoteichoic acid (n=24), linked, D-alanine substituted + 24 Diphosphate | cytosol | - | SAG0133_RS0101215 | -
isoheptadecanoyl-lipoteichoic acid synthesis (n=24), linked, N-acetylglucosamine substituted | Isoheptadecanoyllipoteichoic acid (n=24), linked, unsubstituted + 24 UDP-N-acetyl-alpha-D-glucosamine(2-) ⇌ 24 H+ + Isoheptadecanoyllipoteichoic acid (n=24), linked, N-acetyl-D-glucosamine + 24 UDP | cytosol | 2.7.8.- | SAG0133_RS0109015 | -
phosphoglucosamine mutase | D-Glucosamine 1-phosphate ⇌ D-Glucosamine 6-phosphate | cytosol | 5.4.2.10 | 1154857.3.536_3.peg | -
Stearoyl-glycerol-3-phosphate O-acyltransferase | Glycerol 3-phosphate + Stearoyl-CoA (n-C18:0CoA) → 1-octadecanoyl-sn-glycerol 3-phosphate + CoA | cytosol | - | SAG0133_RS0102795 and SAG0133_RS0108345 | -
Stearoyl-UDP-glucosyltransferase monoglucosyl | 1,2-Diacyl-sn-glycerol (dioctadecanoyl, n-C18:0) + UDPglucose → H+ + Monoglucosyl-1,2 distearoylglycerol + UDP | cytosol | - | - | -
Stearoyl-UDP-glucosyltransferase diglucosyl | Monoglucosyl-1,2 distearoylglycerol + UDPglucose → Diglucosyl-1,2 distearoylglycerol + H+ + UDP | cytosol | - | - | -
stearoyl-lipoteichoic acid synthesis (n=24), linked, unsubstituted | 24 CDPglycerol + Diglucosyl-1,2 distearoylglycerol ⇌ 24 CMP + 24 H+ + Stearoyllipoteichoic acid (n=24), linked, unsubstituted | cytosol | 2.7.8.12 | - | -
Stearoyl-lipoteichoic acsd synthesis n=24 linked glucose substituted | Stearoyllipoteichoic acid (n=24), linked, unsubstituted + 24 UDPglucose ⇌ 24 H+ + Stearoyllipoteichoic acid (n=24), linked, glucose substituted + 24 UDP | cytosol | - | - | -
Stearoyl-lipoteichoic acid synthesis n=24 unlinked D-alanine substituted | 24 D-alanine + 24 ATP + Stearoyllipoteichoic acid (n=24), linked, unsubstituted → 24 AMP + 24 H2O + 24 Diphosphate + Stearoyllipoteichoic acid (n=24), linked, D-alanine substituted | cytosol | - | SAG0133_RS0101215 | -
stearoyl-lipoteichoic acid synthesis (n=24), linked, N-acetylglucosamine substituted | Stearoyllipoteichoic acid (n=24), linked, unsubstituted + 24 UDP-N-acetyl-alpha-D-glucosamine(2-) ⇌ 24 H+ + Stearoyllipoteichoic acid (n=24), linked, N-acetyl-D-glucosamine + 24 UDP | cytosol | 2.7.8.- | SAG0133_RS0109015 | -
Tetradecanoyl-CoA(myristoyl)-glycerol-3-phosphate O-acyltransferase | Glycerol 3-phosphate + Tetradecanoyl-CoA (n-C14:0CoA) ⇌ 1-tetradecanoyl-sn-glycerol 3-phosphate + CoA | cytosol | - | SAG0133_RS0108345 and SAG0133_RS0102795 | -
DTDP-4-Dehydrorhamnose 3, 5-Epimerase | dTDP-4-dehydro-6-deoxy-alpha-D-glucose(2-) → dTDP-4-dehydro-6-deoxy-L-mannose(2-) | cytosol | 5.1.3.13 | SAG0133_RS0107345 | -
anteisoheptadecanoyl-lipoteichoic acid synthesis (n=24), linked, unsubstituted | 24 CDPglycerol + Diglucosyl-1,2 dianteisoheptadecanoylglycerol ⇌ Anteisoheptadecanoyllipoteichoic acid (n=24), linked, unsubstituted + 24 CMP + 24 H+ | cytosol | 2.7.8.12 | - | -
Anteisoheptadecanoyl-lipoteichoic acid synthesis n=24 linked glucose substituted | Anteisoheptadecanoyllipoteichoic acid (n=24), linked, unsubstituted + 24 UDPglucose ⇌ Anteisoheptadecanoyllipoteichoic acid (n=24), linked, glucose substituted + 24 H+ + 24 UDP | cytosol | - | - | -
Anteisoheptadecanoyl-lipoteichoic acid synthesis n=24 unlinked D-alanine substituted | Anteisoheptadecanoyllipoteichoic acid (n=24), linked, unsubstituted + 24 D-alanine + 24 ATP → Anteisoheptadecanoyllipoteichoic acid (n=24), linked, D-alanine substituted + 24 AMP + 24 H2O + 24 Diphosphate | cytosol | - | SAG0133_RS0101215 | -
anteisoheptadecanoyl-lipoteichoic acid synthesis (n=24), linked, N-acetylglucosamine substituted | Anteisoheptadecanoyllipoteichoic acid (n=24), linked, unsubstituted + 24 UDP-N-acetyl-alpha-D-glucosamine(2-) ⇌ Anteisoheptadecanoyllipoteichoic acid (n=24), linked, N-acetyl-D-glucosamine + 24 H+ + 24 UDP | cytosol | 2.7.8.- | SAG0133_RS0109015 | -
Myristoyl-lipoteichoic acid synthesis n=24 unlinked D-alanine substituted | 24 D-alanine + 24 ATP + Myristoyllipoteichoic acid (n=24), linked, unsubstituted → 24 AMP + 24 H2O + Myristoyllipoteichoic acid (n=24), linked, D-alanine substituted + 24 Diphosphate | cytosol | - | SAG0133_RS0101215 | -
Palmitoyl-lipoteichoic acid synthesis n=24 unlinked D-alanine substituted | 24 D-alanine + 24 ATP + Palmitoyllipoteichoic acid (n=24), linked, unsubstituted → 24 AMP + 24 H2O + Palmitoyllipoteichoic acid (n=24), linked, D-alanine substituted + 24 Diphosphate | cytosol | - | SAG0133_RS0101215 | -
Anteisopentadecanoyl-lipoteichoic acid synthesis n=24 unlinked D-alanine substituted | Anteisopentadecanoyllipoteichoic acid (n=24), linked, unsubstituted + 24 D-alanine + 24 ATP → Anteisopentadecanoyllipoteichoic acid (n=24), linked, D-alanine substituted + 24 AMP + 24 H2O + 24 Diphosphate | cytosol | - | SAG0133_RS0101215 | -
Isotetradecanoyl-lipoteichoic acid synthesis n=24 unlinked D-alanine substituted | 24 D-alanine + 24 ATP + Isotetradecanoyllipoteichoic acid (n=24), linked, unsubstituted → 24 AMP + 24 H2O + Isotetradecanoyllipoteichoic acid (n=24), linked, D-alanine substituted + 24 Diphosphate | cytosol | - | SAG0133_RS0101215 | -
Isopentadecanoyl-lipoteichoic acid synthesis n=24 unlinked D-alanine substituted | 24 D-alanine + 24 ATP + Isopentadecanoyllipoteichoic acid (n=24), linked, unsubstituted → 24 AMP + 24 H2O + Isopentadecanoyllipoteichoic acid (n=24), linked, D-alanine substituted + 24 Diphosphate | cytosol | - | SAG0133_RS0101215 | -
Isohexadecanoyl-lipoteichoic acid synthesis n=24 unlinked D-alanine substituted | 24 D-alanine + 24 ATP + Isohexadecanoyllipoteichoic acid (n=24), linked, unsubstituted → 24 AMP + 24 H2O + Isohexadecanoyllipoteichoic acid (n=24), linked, D-alanine substituted + 24 Diphosphate | cytosol | - | SAG0133_RS0101215 | -
myristoyl-lipoteichoic acid synthesis (n=24), linked, N-acetylglucosamine substituted | Myristoyllipoteichoic acid (n=24), linked, unsubstituted + 24 UDP-N-acetyl-alpha-D-glucosamine(2-) ⇌ 24 H+ + Myristoyllipoteichoic acid (n=24), linked, N-acetyl-D-glucosamine + 24 UDP | cytosol | 2.7.8.- | SAG0133_RS0109015 | -
palmitoyl-lipoteichoic acid synthesis (n=24), linked, N-acetylglucosamine substituted | Palmitoyllipoteichoic acid (n=24), linked, unsubstituted + 24 UDP-N-acetyl-alpha-D-glucosamine(2-) ⇌ 24 H+ + Palmitoyllipoteichoic acid (n=24), linked, N-acetyl-D-glucosamine + 24 UDP | cytosol | 2.7.8.- | SAG0133_RS0109015 | -
anteisopentadecanoyl-lipoteichoic acid synthesis (n=24), linked, N-acetylglucosamine substituted | Anteisopentadecanoyllipoteichoic acid (n=24), linked, unsubstituted + 24 UDP-N-acetyl-alpha-D-glucosamine(2-) ⇌ Anteisopentadecanoyllipoteichoic acid (n=24), linked, N-acetyl-D-glucosamine + 24 H+ + 24 UDP | cytosol | 2.7.8.- | SAG0133_RS0109015 | -
isotetradecanoyl-lipoteichoic acid synthesis (n=24), linked, N-acetylglucosamine substituted | Isotetradecanoyllipoteichoic acid (n=24), linked, unsubstituted + 24 UDP-N-acetyl-alpha-D-glucosamine(2-) ⇌ 24 H+ + Isotetradecanoyllipoteichoic acid (n=24), linked, N-acetyl-D-glucosamine + 24 UDP | cytosol | 2.7.8.- | SAG0133_RS0109015 | -
isopentadecanoyl-lipoteichoic acid synthesis (n=24), linked, N-acetylglucosamine substituted | Isopentadecanoyllipoteichoic acid (n=24), linked, unsubstituted + 24 UDP-N-acetyl-alpha-D-glucosamine(2-) ⇌ 24 H+ + Isopentadecanoyllipoteichoic acid (n=24), linked, N-acetyl-D-glucosamine + 24 UDP | cytosol | 2.7.8.- | SAG0133_RS0109015 | -
isohexadecanoyl-lipoteichoic acid synthesis (n=24), linked, N-acetylglucosamine substituted | Isohexadecanoyllipoteichoic acid (n=24), linked, unsubstituted + 24 UDP-N-acetyl-alpha-D-glucosamine(2-) ⇌ 24 H+ + Isohexadecanoyllipoteichoic acid (n=24), linked, N-acetyl-D-glucosamine + 24 UDP | cytosol | 2.7.8.- | SAG0133_RS0109015 | -
UDP-N-acetylenolpyruvoylglucosamine reductase | H+ + NADPH + UDP-N-acetyl-3-O-(1-carboxyvinyl)-D-glucosamine → NADP+ + UDP-N-acetylmuramate | cytosol | 1.1.1.158 | SAG0133_RS0103230 | -
UDP-N-acetylmuramoyl-L-alanine synthetase | L-alanine + ATP + UDP-N-acetylmuramate → ADP + H+ + phosphate + UDP-N-acetylmuramoyl-L-alanine | cytosol | 6.3.2.8 | SAG0133_RS0100395 | -
UDP-N-acetylmuramoyl-L-alanyl-D-glutamate synthetase | ATP + D-Glutamate + UDP-N-acetylmuramoyl-L-alanine → ADP + H+ + phosphate + UDP-N-acetylmuramoyl-L-alanyl-D-glutamate | cytosol | 6.3.2.9 | SAG0133_RS0104295 | -
UDP-N-acetylmuramoyl-L-alanyl-D-glutamyl-meso-2,6-diaminopimelate synthetase | meso-2,6-Diaminoheptanedioate + ATP + UDP-N-acetylmuramoyl-L-alanyl-D-glutamate → ADP + H+ + phosphate + UDP-N-acetylmuramoyl-L-alanyl-D-gamma-glutamyl-meso-2,6-diaminopimelate | cytosol | 6.3.2.13 | - | -
UDP-N-acetylmuramoyl-L-alanyl-D-glutamyl-meso-2,6-diaminopimeloyl-D-alanyl-D-alanine synthetase | D-Alanyl-D-alanine + ATP + UDP-N-acetylmuramoyl-L-alanyl-D-gamma-glutamyl-meso-2,6-diaminopimelate → ADP + H+ + phosphate + UDP-N-acetylmuramoyl-L-alanyl-D-glutamyl-meso-2,6-diaminopimeloyl-D-alanyl-D-alanine | cytosol | 6.3.2.15 | - | -
Undecaprenyl diphosphate synthase | Farnesyl diphosphate + 8 Isopentenyl diphosphate → 8 Diphosphate + Undecaprenyl diphosphate | cytosol | 2.5.1.31 | SAG0133_RS0101565 | -
URFGTT | 2-Octaprenyl-6-methoxy-1,4-benzoquinone + S-Adenosyl-L-methionine → 2-Octaprenyl-3-methyl-6-methoxy-1,4-benzoquinone + S-Adenosyl-L-homocysteine + H+ | cytosol | 2.1.1.- | 1154857.3.825_13.peg | -